A KEGG organism pathway
Organism: Methylobacterium sp. DM1 (Prokaryotes > Bacteria > Alphaproteobacteria > Methylobacterium)
Genes are placed on KEGG's reference pathway by orthology. The organism may not use every step.
Only part of this genome's gene assignments is listed here. (part 2 of 2)

Reaction sequence 15 (genes listed for only part of it)
(4) 3-Hydroxyglutaryl-[acp] methyl ester => Enoylglutaryl-[acp] methyl ester. 3-Hydroxyglutaryl-[acp] methyl ester <=> Enoylglutaryl-[acp] methyl ester + H2O (R10117, EC 4.2.1.59). Catalysed by 3-hydroxyacyl-[acyl-carrier-protein] dehydratase: C0214_25005, fabZ (C0214_25650).
(5) Enoylglutaryl-[acp] methyl ester => Glutaryl-[acp] methyl ester. Enoylglutaryl-[acp] methyl ester + NADPH + H+ <=> Glutaryl-[acp] methyl ester + NADP+ (R10118, EC 1.3.1.10). Catalysed by enoyl-[acyl-carrier protein] reductase I: C0214_01860, C0214_23525.
(6) Glutaryl-[acp] methyl ester => 3-Ketopimeloyl-[acp] methyl ester. Glutaryl-[acp] methyl ester + Malonyl-[acyl-carrier protein] <=> 3-Ketopimeloyl-[acp] methyl ester + CO2 + Acyl-carrier protein (R10119, EC 2.3.1.179, 2.3.1.41). Catalysed by 3-oxoacyl-[acyl-carrier-protein] synthase I: C0214_01855; 3-oxoacyl-[acyl-carrier-protein] synthase II: fabF, C0214_24995, C0214_25000.
(7) 3-Ketopimeloyl-[acp] methyl ester => 3-Hydroxypimeloyl-[acp] methyl ester. 3-Ketopimeloyl-[acp] methyl ester + NADPH + H+ <=> 3-Hydroxypimeloyl-[acp] methyl ester + NADP+ (R10120, EC 1.1.1.100). Catalysed by 3-oxoacyl-[acyl-carrier protein] reductase: C0214_01280, fabG, C0214_11970, C0214_24990.
(8) 3-Hydroxypimeloyl-[acp] methyl ester => Enoylpimeloyl-[acp] methyl ester. 3-Hydroxypimeloyl-[acp] methyl ester <=> Enoylpimeloyl-[acp] methyl ester + H2O (R10121, EC 4.2.1.59). Catalysed by 3-hydroxyacyl-[acyl-carrier-protein] dehydratase: C0214_25005, fabZ.
(9) Enoylpimeloyl-[acp] methyl ester => Pimeloyl-[acyl-carrier protein] methyl ester. Enoylpimeloyl-[acp] methyl ester + NADPH + H+ <=> Pimeloyl-[acyl-carrier protein] methyl ester + NADP+ (R10122, EC 1.3.1.10). Catalysed by enoyl-[acyl-carrier protein] reductase I: C0214_01860, C0214_23525.
(10) Pimeloyl-[acyl-carrier protein] methyl ester => Pimeloyl-[acyl-carrier protein]. Reaction R09725.

Reaction sequence 16 (genes listed for only part of it)
(1) GTP => 2,5-Diamino-6-(5-phospho-D-ribosylamino)pyrimidin-4(3H)-one. Reaction R00425 (ribB), as in step 1 of reaction sequence 14.
(2) 2,5-Diamino-6-(5-phospho-D-ribosylamino)pyrimidin-4(3H)-one => Dihydroneopterin phosphate. Reaction R11072.
(3) Dihydroneopterin phosphate => 7,8-Dihydroneopterin. Reaction R04621.
(4) 7,8-Dihydroneopterin => 6-(Hydroxymethyl)-7,8-dihydropterin. 7,8-Dihydroneopterin <=> Glycolaldehyde + 6-(Hydroxymethyl)-7,8-dihydropterin (R03504, EC 4.1.2.25). Catalysed by 7,8-dihydroneopterin aldolase/epimerase/oxygenase: folB (C0214_10435).
(5) 6-(Hydroxymethyl)-7,8-dihydropterin => 6-Hydroxymethyl-7,8-dihydropterin diphosphate. ATP + 6-(Hydroxymethyl)-7,8-dihydropterin <=> AMP + 6-Hydroxymethyl-7,8-dihydropterin diphosphate (R03503, EC 2.7.6.3). Catalysed by 2-amino-4-hydroxy-6-hydroxymethyldihydropteridine diphosphokinase: folK (C0214_10430).
(6) From the product of step 4: 6-(Hydroxymethyl)-7,8-dihydropterin => Dihydropteroate. 6-(Hydroxymethyl)-7,8-dihydropterin + 4-Aminobenzoate <=> Dihydropteroate + H2O (R03066, EC 2.5.1.15). Catalysed by dihydropteroate synthase: folP (C0214_10440).
(7) From the product of step 5: 6-Hydroxymethyl-7,8-dihydropterin diphosphate => Dihydropteroate. 6-Hydroxymethyl-7,8-dihydropterin diphosphate + 4-Aminobenzoate <=> Diphosphate + Dihydropteroate (R03067, EC 2.5.1.15). Catalysed by dihydropteroate synthase: folP.
(8) Dihydropteroate => Dihydrofolate. ATP + Dihydropteroate + L-Glutamate <=> ADP + Orthophosphate + Dihydrofolate (R02237, EC 6.3.2.12, 6.3.2.17). Catalysed by dihydrofolate synthase / folylpolyglutamate synthase: C0214_24500.
(9) Dihydrofolate <=> Tetrahydrofolate. Tetrahydrofolate + NAD+ <=> Dihydrofolate + NADH + H+ (R00936, EC 1.5.1.3). Catalysed by dihydrofolate reductase: C0214_14945. Alternatively: Tetrahydrofolate + NADP+ <=> Dihydrofolate + NADPH + H+ (R00939, EC 1.5.1.3). Catalysed by dihydrofolate reductase: C0214_14945.

Reaction sequence 17
(1) L-Glutamine => Carbamoyl phosphate. 2 ATP + L-Glutamine + HCO3- + H2O <=> 2 ADP + Orthophosphate + L-Glutamate + Carbamoyl phosphate (R00575, EC 6.3.5.5). Catalysed by carbamoyl-phosphate synthase large subunit: C0214_04720; carbamoyl-phosphate synthase small subunit: C0214_02535.
(2) Carbamoyl phosphate => N-Carbamoyl-L-aspartate. Carbamoyl phosphate + L-Aspartate <=> Orthophosphate + N-Carbamoyl-L-aspartate (R01397, EC 2.1.3.2). Catalysed by aspartate carbamoyltransferase catalytic subunit: pyrB (C0214_18265).
(3) N-Carbamoyl-L-aspartate => (S)-Dihydroorotate. (S)-Dihydroorotate + H2O <=> N-Carbamoyl-L-aspartate (R01993, EC 3.5.2.3). Catalysed by dihydroorotase: C0214_18270, C0214_23580.
(4) (S)-Dihydroorotate => Orotate. (S)-Dihydroorotate + Quinone <=> Orotate + Hydroquinone (R01868, EC 1.3.5.2). Catalysed by dihydroorotate dehydrogenase: C0214_11905.
(5) Orotate + 5-Phospho-alpha-D-ribose 1-diphosphate => Orotidine 5'-phosphate. Orotidine 5'-phosphate + Diphosphate <=> Orotate + 5-Phospho-alpha-D-ribose 1-diphosphate (R01870, EC 2.4.2.10). Catalysed by orotate phosphoribosyltransferase: C0214_17715.
(6) Orotidine 5'-phosphate => UMP. Orotidine 5'-phosphate <=> UMP + CO2 (R00965, EC 4.1.1.23). Catalysed by orotidine-5'-phosphate decarboxylase: C0214_08580.

Reaction sequence 18 (genes listed for only part of it)
(1) Sulfur-carrier protein => Adenylyl-[sulfur-carrier protein]. Reaction R07459.
(2) Adenylyl-[sulfur-carrier protein] => Thiocarboxy-[sulfur-carrier protein]. Reaction R07461.
(3) New starting compound: Glycine => Iminoglycine. Glycine + Oxygen <=> Iminoglycine + Hydrogen peroxide (R07463, EC 1.4.3.19). Catalysed by glycine oxidase: thiO (C0214_02485).
(4) 1-Deoxy-D-xylulose 5-phosphate + Iminoglycine + Thiocarboxy-[sulfur-carrier protein] => 2-[(2R,5Z)-2-Carboxy-4-methylthiazol-5(2H)-ylidene]ethyl phosphate. 1-Deoxy-D-xylulose 5-phosphate + Iminoglycine + Thiocarboxy-[sulfur-carrier protein] <=> 2-[(2R,5Z)-2-Carboxy-4-methylthiazol-5(2H)-ylidene]ethyl phosphate + Sulfur-carrier protein + 2 H2O (R10247, EC 2.8.1.10). Catalysed by thiazole synthase: thiG (C0214_02475).
(5) 2-[(2R,5Z)-2-Carboxy-4-methylthiazol-5(2H)-ylidene]ethyl phosphate => 2-(2-Carboxy-4-methylthiazol-5-yl)ethyl phosphate. Reaction R09977.
(6) New starting compound: Aminoimidazole ribotide => 4-Amino-2-methyl-5-(phosphooxymethyl)pyrimidine. Aminoimidazole ribotide + S-Adenosyl-L-methionine <=> 4-Amino-2-methyl-5-(phosphooxymethyl)pyrimidine + 5'-Deoxyadenosine + L-Methionine + Formate + CO (R03472, EC 4.1.99.17). Catalysed by phosphomethylpyrimidine synthase: C0214_09790.
(7) 4-Amino-2-methyl-5-(phosphooxymethyl)pyrimidine => 4-Amino-5-hydroxymethyl-2-methylpyrimidine diphosphate. ATP + 4-Amino-2-methyl-5-(phosphooxymethyl)pyrimidine <=> ADP + 4-Amino-5-hydroxymethyl-2-methylpyrimidine diphosphate (R04509, EC 2.7.4.7). Catalysed by hydroxymethylpyrimidine/phosphomethylpyrimidine kinase: thiD (C0214_24635).
(8) 4-Amino-5-hydroxymethyl-2-methylpyrimidine diphosphate + 2-(2-Carboxy-4-methylthiazol-5-yl)ethyl phosphate => Thiamin monophosphate. 4-Amino-5-hydroxymethyl-2-methylpyrimidine diphosphate + 2-(2-Carboxy-4-methylthiazol-5-yl)ethyl phosphate <=> Thiamin monophosphate + Diphosphate + CO2 (R10712, EC 2.5.1.3). Catalysed by thiamine-phosphate pyrophosphorylase: C0214_02470, C0214_13290, C0214_24640.
(9) Thiamin monophosphate => Thiamin diphosphate. ATP + Thiamin monophosphate <=> ADP + Thiamin diphosphate (R00617, EC 2.7.4.16). Catalysed by thiamine-monophosphate kinase: thiL (C0214_17545).

Reaction sequence 19 (genes listed for only part of it)
(1) D-Erythrose 4-phosphate <=> 4-Phospho-D-erythronate. Reaction R01825.
(2) 4-Phospho-D-erythronate <=> 2-Oxo-3-hydroxy-4-phosphobutanoate. Reaction R04210.
(3) 2-Oxo-3-hydroxy-4-phosphobutanoate <=> O-Phospho-4-hydroxy-L-threonine. O-Phospho-4-hydroxy-L-threonine + 2-Oxoglutarate <=> 2-Oxo-3-hydroxy-4-phosphobutanoate + L-Glutamate (R05085, EC 2.6.1.52). Catalysed by phosphoserine aminotransferase: C0214_02760.
(4) O-Phospho-4-hydroxy-L-threonine => 2-Amino-3-oxo-4-phosphonooxybutyrate. O-Phospho-4-hydroxy-L-threonine + NAD+ <=> 2-Amino-3-oxo-4-phosphonooxybutyrate + NADH + H+ (R05681, EC 1.1.1.262). Catalysed by 4-hydroxythreonine-4-phosphate dehydrogenase: C0214_20545.
(5) 2-Amino-3-oxo-4-phosphonooxybutyrate => 3-Amino-2-oxopropyl phosphate. 2-Amino-3-oxo-4-phosphonooxybutyrate <=> 3-Amino-2-oxopropyl phosphate + CO2 (R07406, EC 1.1.1.262). Catalysed by 4-hydroxythreonine-4-phosphate dehydrogenase: C0214_20545.
(6) 3-Amino-2-oxopropyl phosphate => Pyridoxine phosphate. 3-Amino-2-oxopropyl phosphate + 1-Deoxy-D-xylulose 5-phosphate <=> Pyridoxine phosphate + Orthophosphate + 2 H2O (R05838, EC 2.6.99.2). Catalysed by pyridoxine 5-phosphate synthase: C0214_12795.
(7) Pyridoxine phosphate => Pyridoxal phosphate. Pyridoxine phosphate + Oxygen <=> Hydrogen peroxide + Pyridoxal phosphate (R00278, EC 1.4.3.5). Catalysed by pyridoxamine 5'-phosphate oxidase: C0214_23345, pdxH (C0214_23545).

Reaction sequence 20 (genes listed for only part of it)
(1) L-Valine <=> 3-Methyl-2-oxobutanoic acid. L-Valine + 2-Oxoglutarate <=> 3-Methyl-2-oxobutanoic acid + L-Glutamate (R01214, EC 2.6.1.42). Catalysed by branched-chain amino acid aminotransferase: C0214_14495, C0214_21540.
(2) 3-Methyl-2-oxobutanoic acid => 2-Dehydropantoate. 5,10-Methylenetetrahydrofolate + 3-Methyl-2-oxobutanoic acid + H2O <=> Tetrahydrofolate + 2-Dehydropantoate (R01226, EC 2.1.2.11). Catalysed by 3-methyl-2-oxobutanoate hydroxymethyltransferase: panB (C0214_10300).
(3) 2-Dehydropantoate => (R)-Pantoate. (R)-Pantoate + NADP+ <=> 2-Dehydropantoate + NADPH + H+ (R02472, EC 1.1.1.169). Catalysed by 2-dehydropantoate 2-reductase: C0214_12090, C0214_16270.
(4) New starting compound: L-Aspartate => beta-Alanine. Reaction R00489.
(5) (R)-Pantoate + beta-Alanine => Pantothenate. ATP + (R)-Pantoate + beta-Alanine <=> AMP + Diphosphate + Pantothenate (R02473, EC 6.3.2.1). Catalysed by pantoate--beta-alanine ligase: C0214_12640.

Reaction sequence 21 (genes listed for only part of it)
(1) D-Glyceraldehyde 3-phosphate => (5-Formylfuran-3-yl)methyl phosphate. (5-Formylfuran-3-yl)methyl phosphate + Orthophosphate + 2 H2O <=> 2 D-Glyceraldehyde 3-phosphate (R10935, EC 4.2.3.153). Catalysed by (5-formylfuran-3-yl)methyl phosphate synthase: C0214_10590.
(2) (5-Formylfuran-3-yl)methyl phosphate => [5-(Aminomethyl)furan-3-yl]methyl phosphate. Reaction R11038.
(3) [5-(Aminomethyl)furan-3-yl]methyl phosphate => [5-(Aminomethyl)furan-3-yl]methyl diphosphate. [5-(Aminomethyl)furan-3-yl]methyl phosphate + ATP <=> [5-(Aminomethyl)furan-3-yl]methyl diphosphate + ADP (R11039, EC 2.7.4.31). Catalysed by 5-(aminomethyl)-3-furanmethanol phosphate kinase: C0214_10585.
(4) New starting compound: L-Tyrosine => Tyramine. Reaction R00736.
(5) Tyramine => gamma-Glutamyltyramine. Reaction R10902.
(6) [5-(Aminomethyl)furan-3-yl]methyl diphosphate + gamma-Glutamyltyramine => (4-{4-[2-(gamma-L-Glutamylamino)ethyl]phenoxymethyl}furan-2-yl)methanamine. [5-(Aminomethyl)furan-3-yl]methyl diphosphate + gamma-Glutamyltyramine <=> (4-{4-[2-(gamma-L-Glutamylamino)ethyl]phenoxymethyl}furan-2-yl)methanamine + Diphosphate (R11040, EC 2.5.1.131). Catalysed by (4-(4-[2-(gamma-L-glutamylamino)ethyl]phenoxymethyl)furan-2-yl)methanamine synthase: C0214_10550.

Further reactions
* Demethylmenaquinol => Menaquinol. Demethylmenaquinol + S-Adenosyl-L-methionine <=> Menaquinol + S-Adenosyl-L-homocysteine (R09736, EC 2.1.1.163). Catalysed by demethylmenaquinone methyltransferase / 2-methoxy-6-polyprenyl-1,4-benzoquinol methylase: C0214_21665.
* 4-Hydroxybenzoate + all-trans-Polyprenyl diphosphate => 4-Hydroxy-3-polyprenylbenzoate. all-trans-Polyprenyl diphosphate + 4-Hydroxybenzoate <=> 4-Hydroxy-3-polyprenylbenzoate + Diphosphate (R05000, EC 2.5.1.39). Catalysed by 4-hydroxybenzoate polyprenyltransferase: C0214_03800.
* 2-Polyprenyl-6-hydroxyphenol => 2-Polyprenyl-6-methoxyphenol. 2-Polyprenyl-6-hydroxyphenol + S-Adenosyl-L-methionine <=> 2-Polyprenyl-6-methoxyphenol + S-Adenosyl-L-homocysteine (R08769, EC 2.1.1.222). Catalysed by 2-polyprenyl-6-hydroxyphenyl methylase / 3-demethylubiquinone-9 3-methyltransferase: C0214_04120.
* 2-Methoxy-6-all-trans-polyprenyl-1,4-benzoquinol => 5-Methoxy-2-methyl-3-(all-trans-polyprenyl)benzene-1,4-diol. S-Adenosyl-L-methionine + 2-Methoxy-6-all-trans-polyprenyl-1,4-benzoquinol <=> S-Adenosyl-L-homocysteine + 5-Methoxy-2-methyl-3-(all-trans-polyprenyl)benzene-1,4-diol (R09737, EC 2.1.1.201). Catalysed by demethylmenaquinone methyltransferase / 2-methoxy-6-polyprenyl-1,4-benzoquinol methylase: C0214_21665.
* 3-Demethylubiquinol => Ubiquinol. S-Adenosyl-L-methionine + 3-Demethylubiquinol <=> S-Adenosyl-L-homocysteine + Ubiquinol (R12657, EC 2.1.1.64). Catalysed by 2-polyprenyl-6-hydroxyphenyl methylase / 3-demethylubiquinone-9 3-methyltransferase: C0214_04120.
* Coproporphyrin III => Fe-coproporphyrin III. Fe-coproporphyrin III + 2 H+ <=> Coproporphyrin III + Fe2+ (R11329, EC 4.99.1.9). Catalysed by protoporphyrin/coproporphyrin ferrochelatase: C0214_08330.
* Glycine => 5-Aminolevulinate. Succinyl-CoA + Glycine <=> 5-Aminolevulinate + CoA + CO2 (R00830, EC 2.3.1.37). Catalysed by 5-aminolevulinate synthase: hemA (C0214_11340), hemA (C0214_26290).
* Sirohydrochlorin => Siroheme. Siroheme + 2 H+ <=> Fe2+ + Sirohydrochlorin (R02864, EC 4.99.1.4). Catalysed by uroporphyrin-III C-methyltransferase / precorrin-2 dehydrogenase / sirohydrochlorin ferrochelatase: cobA.
* D-Glucose 1-phosphate => UDP-glucose. UTP + D-Glucose 1-phosphate <=> Diphosphate + UDP-glucose (R00289, EC 2.7.7.9). Catalysed by UTP--glucose-1-phosphate uridylyltransferase: galU (C0214_18080).
* UDP-glucose => UDP-glucuronate. UDP-glucose + H2O + 2 NAD+ <=> UDP-glucuronate + 2 NADH + 2 H+ (R00286, EC 1.1.1.22). Catalysed by UDPglucose 6-dehydrogenase: C0214_10815, C0214_16745, C0214_18440.
* L-Gulonate => L-Gulono-1,4-lactone. L-Gulono-1,4-lactone + H2O <=> L-Gulonate (R02933, EC 3.1.1.17). Catalysed by gluconolactonase: C0214_02520.
* 8-Amino-7-(carboxyamino)nonanoate => Dethiobiotin. 8-Amino-7-(carboxyamino)nonanoate + ATP <=> Dethiobiotin + ADP + Orthophosphate (R12934, EC 6.3.3.3). Catalysed by dethiobiotin synthetase: bioD.
* Chorismate => 4-Amino-4-deoxychorismate. Chorismate + L-Glutamine <=> 4-Amino-4-deoxychorismate + L-Glutamate (R01716, EC 2.6.1.85). Catalysed by para-aminobenzoate synthetase component II: C0214_21545; para-aminobenzoate synthetase component I: pabB (C0214_21550).
* Phylloquinone => Phylloquinol. Phylloquinone + NADH + H+ <=> Phylloquinol + NAD+ (R03816, EC 1.6.5.2). Catalysed by NAD(P)H dehydrogenase (quinone): C0214_16895; NAD(P)H dehydrogenase (quinone): C0214_23460; NAD(P)H dehydrogenase (quinone): C0214_22150.
* Heme => Heme O. Heme + H2O + trans,trans-Farnesyl diphosphate <=> Heme O + Diphosphate (R07411, EC 2.5.1.141). Catalysed by heme o synthase: C0214_18025.
* Heme O => Heme A. Heme O + H2O + 2 Acceptor <=> Heme A + 2 Reduced acceptor (R07412, EC 1.17.99.9). Catalysed by heme a synthase: C0214_09805.
* GTP => 7,8-Dihydroneopterin 3'-triphosphate. GTP + H2O <=> 7,8-Dihydroneopterin 3'-triphosphate + Formate (R00424, EC 3.5.4.16). Catalysed by GTP cyclohydrolase IA: folE (C0214_12765).
* 7,8-Dihydroneopterin 3'-triphosphate => 6-Pyruvoyltetrahydropterin. 7,8-Dihydroneopterin 3'-triphosphate <=> 6-Pyruvoyltetrahydropterin + Triphosphate (R04286, EC 4.2.3.12). Catalysed by 6-pyruvoyltetrahydropterin/6-carboxytetrahydropterin synthase: queD (C0214_05220).
* 4-Methyl-5-(2-phosphooxyethyl)thiazole + 4-Amino-5-hydroxymethyl-2-methylpyrimidine diphosphate => Thiamin monophosphate. 4-Amino-5-hydroxymethyl-2-methylpyrimidine diphosphate + 4-Methyl-5-(2-phosphooxyethyl)thiazole <=> Diphosphate + Thiamin monophosphate (R03223, EC 2.5.1.3). Catalysed by thiamine-phosphate pyrophosphorylase: C0214_02470, C0214_13290, C0214_24640.
* Menaquinone => Menaquinol. Menaquinone + H+ + NADH <=> Menaquinol + NAD+ (R02964, EC 1.6.5.2). Catalysed by NAD(P)H dehydrogenase (quinone): C0214_16895; NAD(P)H dehydrogenase (quinone): C0214_23460; NAD(P)H dehydrogenase (quinone): C0214_22150.
* NAD+ => NADP+. ATP + NAD+ <=> ADP + NADP+ (R00104, EC 2.7.1.23). Catalysed by NAD+ kinase: C0214_01965.
* 6-Hydroxymethyl-7,8-dihydropterin diphosphate => N-[(7,8-Dihydropterin-6-yl)methyl]-4-(beta-D-ribofuranosyl)aniline 5'-phosphate. 6-Hydroxymethyl-7,8-dihydropterin diphosphate + 4-(beta-D-Ribofuranosyl)aniline 5'-phosphate <=> N-[(7,8-Dihydropterin-6-yl)methyl]-4-(beta-D-ribofuranosyl)aniline 5'-phosphate + Diphosphate (R10339, EC 2.5.1.105). Catalysed by 7,8-dihydropterin-6-yl-methyl-4-(beta-D-ribofuranosyl)aminobenzene 5'-phosphate synthase: C0214_21690.
* Dihydrofolate <=> Folate. Dihydrofolate + NAD+ <=> Folate + NADH + H+ (R02235, EC 1.5.1.3). Catalysed by dihydrofolate reductase: C0214_14945.
* Folate => Tetrahydrofolate. Tetrahydrofolate + 2 NAD+ <=> Folate + 2 NADH + 2 H+ (R00937, EC 1.5.1.3). Catalysed by dihydrofolate reductase: C0214_14945.
* Tetrahydrofolate <=> THF-L-glutamate. ATP + Tetrahydrofolate + L-Glutamate <=> ADP + Orthophosphate + THF-L-glutamate (R00942, EC 6.3.2.17). Catalysed by dihydrofolate synthase / folylpolyglutamate synthase: C0214_24500.
* Folate => Tetrahydrofolate. Tetrahydrofolate + 2 NADP+ <=> Folate + 2 NADPH + 2 H+ (R00940, EC 1.5.1.3). Catalysed by dihydrofolate reductase: C0214_14945.
* Dihydrofolate <=> Folate. Dihydrofolate + NADP+ <=> Folate + NADPH + H+ (R02236, EC 1.5.1.3). Catalysed by dihydrofolate reductase: C0214_14945.
* UDP-glucuronate <=> UDP-D-galacturonate (R01385, EC 5.1.3.6). Catalysed by UDP-glucuronate 4-epimerase: C0214_16740.
* Thiamine => 5-(2-Hydroxyethyl)-4-methylthiazole + 4-Amino-5-hydroxymethyl-2-methylpyrimidine. Thiamine + H2O <=> 4-Amino-5-hydroxymethyl-2-methylpyrimidine + 5-(2-Hydroxyethyl)-4-methylthiazole + H+ (R02133, EC 3.5.99.2). Catalysed by thiaminase (transcriptional activator TenA): C0214_24550.
* 4-Amino-5-hydroxymethyl-2-methylpyrimidine => 4-Amino-2-methyl-5-(phosphooxymethyl)pyrimidine. ATP + 4-Amino-5-hydroxymethyl-2-methylpyrimidine <=> ADP + 4-Amino-2-methyl-5-(phosphooxymethyl)pyrimidine (R03471, EC 2.7.1.49). Catalysed by hydroxymethylpyrimidine/phosphomethylpyrimidine kinase: thiD.
* Enzyme N6-(dihydrolipoyl)lysine <=> Enzyme N6-(lipoyl)lysine. Enzyme N6-(dihydrolipoyl)lysine + NAD+ <=> Enzyme N6-(lipoyl)lysine + NADH + H+ (R07618, EC 1.8.1.4). Catalysed by dihydrolipoyl dehydrogenase: C0214_09585, lpdA (C0214_15615), C0214_22415.
* Pyridoxal <=> Pyridoxal phosphate. ATP + Pyridoxal <=> ADP + Pyridoxal phosphate (R00174, EC 2.7.1.35). Catalysed by pyridoxine kinase: C0214_15005.
* L-Methionine => S-Adenosyl-L-methionine. Orthophosphate + Diphosphate + S-Adenosyl-L-methionine <=> ATP + L-Methionine + H2O (R00177, EC 2.5.1.6). Catalysed by S-adenosylmethionine synthetase: C0214_18235.
* Nicotinamide => Nicotinate. Nicotinamide + H2O <=> Nicotinate + Ammonia (R01268, EC 3.5.1.19). Catalysed by nicotinamidase/pyrazinamidase: C0214_21535.
* Nicotinate => Nicotinate D-ribonucleotide. Nicotinate D-ribonucleotide + Diphosphate + ADP + Orthophosphate <=> Nicotinate + 5-Phospho-alpha-D-ribose 1-diphosphate + ATP + H2O + H+ (R01724, EC 6.3.4.21). Catalysed by nicotinate phosphoribosyltransferase: C0214_25095.
* Cob(I)alamin => Cobamide coenzyme. ATP + Cob(I)alamin <=> Triphosphate + Cobamide coenzyme (R01492, EC 2.5.1.17). Catalysed by cob(I)alamin adenosyltransferase: C0214_10130; cob(I)alamin adenosyltransferase: cobO.
* Pyridoxine <=> Pyridoxine phosphate. ATP + Pyridoxine <=> ADP + Pyridoxine phosphate (R01909, EC 2.7.1.35). Catalysed by pyridoxine kinase: C0214_15005.
* 7,8-Dihydromethanopterin => 5,6,7,8-Tetrahydromethanopterin. 5,6,7,8-Tetrahydromethanopterin + NADP+ <=> 7,8-Dihydromethanopterin + H+ + NADPH (R03388, EC 1.5.1.47). Catalysed by dihydromethanopterin reductase: C0214_21670.
* 5,6,7,8-Tetrahydromethanopterin => Tetrahydrosarcinapterin. ATP + 5,6,7,8-Tetrahydromethanopterin + L-Glutamate <=> ADP + Orthophosphate + Tetrahydrosarcinapterin (R09594, EC 6.3.2.33). Catalysed by tetrahydromethanopterin:alpha-L-glutamate ligase: C0214_10530.
* L-Cysteine => [Enzyme]-S-sulfanylcysteine. [Enzyme]-cysteine + L-Cysteine <=> [Enzyme]-S-sulfanylcysteine + L-Alanine (R07460, EC 2.8.1.7). Catalysed by cysteine desulfurase: C0214_21900.
* Retinol <=> Retinal. Retinol + NADP+ <=> Retinal + NADPH + H+ (R08379, EC 1.1.1.300). Catalysed by retinol dehydrogenase 12: C0214_17540.
* Reduced FMN => Dimethylbenzimidazole. Reduced FMN + Oxygen <=> Dimethylbenzimidazole + D-Erythrose 4-phosphate + H2O (R09083, EC 1.13.11.79). Catalysed by 5,6-dimethylbenzimidazole synthase: bluB (C0214_11425).
* 7,8-Dihydrobiopterin => Tetrahydrobiopterin. Tetrahydrobiopterin + NADP+ <=> 7,8-Dihydrobiopterin + NADPH + H+ (R11765, EC 1.5.1.3). Catalysed by dihydrofolate reductase: C0214_14945.
* THF-polyglutamate <=> THF-polyglutamate. ATP + THF-polyglutamate(n) + L-Glutamate <=> ADP + Orthophosphate + THF-polyglutamate(n+1) (R04241, EC 6.3.2.17). Catalysed by dihydrofolate synthase / folylpolyglutamate synthase: C0214_24500.

Name of this pathway: Biosynthesis of cofactors - Methylobacterium sp. DM1
KEGG pathway metd01240

Modules complete in this genome
* Adenine ribonucleotide biosynthesis, IMP => ADP,ATP (M00049)
* Pyrimidine ribonucleotide biosynthesis, UMP => UDP/UTP,CDP/CTP (M00052)
* C1-unit interconversion, prokaryotes (M00140)
* NAD biosynthesis, aspartate => quinolinate => NAD (M00115)
* Glutathione biosynthesis, glutamate => glutathione (M00118)
* Coenzyme A biosynthesis, pantothenate => CoA (M00120)
* Biotin biosynthesis, pimeloyl-ACP/CoA => biotin (M00123)
* Lipoic acid biosynthesis, plants and bacteria, octanoyl-ACP => dihydrolipoyl-E2/H (M00881)
* Molybdenum cofactor biosynthesis, GTP => molybdenum cofactor (M00880)
